ah1.chip5.200301_constrained (YahyaFarooqi/AntiGEM): Alanine and Aspartate Metabolism
Organism: Bacillus subtilis subsp. subtilis str. 168
4 reactions and 6 genes.
The model file names no subsystems; reactions are grouped by the subsystem or pathway that their identifiers have in BiGG, VMH, KEGG or MetaCyc, so a group may be only a fragment of its pathway.

1. Alanine racemase, EC 5.1.1.1
   L-Alanine -> D-Alanine  (cytosol)
   Genes: alrA
   Rhea 20252, 20251; KEGG R00401; MetaNetX MNXR95693

2. L-alanine transaminase, EC 2.6.1.2
   L-Glutamate + Pyruvate -> 2-Oxoglutarate + L-Alanine  (cytosol)
   Genes: yugH
   Rhea 19453, 19455; KEGG R00258; MetaNetX MNXR95698

3. Asparagine synthase (glutamine-hydrolysing), EC 6.3.5.4
   L-Aspartate + ATP + L-Glutamine + H2O -> AMP + L-Asparagine + L-Glutamate + H+ + Diphosphate  (cytosol)
   Genes: asnB or asnO or asnH
   Rhea 12231, 12229; KEGG R00578; MetaNetX MNXR96059

4. Aspartate transaminase, EC 2.6.1.1
   L-Glutamate + Oxaloacetate -> 2-Oxoglutarate + L-Aspartate  (cytosol)
   Genes: aspB
   Rhea 21824, 21827; KEGG R00355; MetaNetX MNXR96079

Genes: alrA, yugH, asnB, asnO, asnH, aspB